AGORA2 Pseudomonas stutzeri NF13: Nitrogen metabolism
Organism: Pseudomonas stutzeri NF13
14 reactions and 12 genes.
Reactions are grouped by the subsystem they have in other AGORA2 strains.

1. carbamate hydro-lyase (CBMTHL), EC 4.2.1.104
   Cyanate + H2O → Carbamate  (cytoplasm)
   Genes: B381_RS03980

2. carbamate hydro-lyase (CBMTHL2), EC 4.2.1.104
   Carbamate + 2 H+ ⇌ CO2 + Ammonium  (cytoplasm)
   Genes: B381_RS03980

3. Cyanate C-N-lyase (CYNTCNL)
   Cyanate + H+ + Bicarbonate ⇌ Carbamate + CO2  (cytoplasm)
   Genes: B381_RS03980

4. Nitrogen:(NAD) oxidoreductase (N2O-forming) (N2OFO), EC 1.7.2.4
   H+ + Nitrous oxide + NADH → H2O + Nitrogen + NAD+  (cytoplasm)
   Genes: B381_RS04055

5. Nitrogenase (NIT_n1p4), EC 1.19.6.1
   16 ATP + 8 Reduced ferredoxin + 16 H2O + 2 Nitrogen → 16 ADP + 8 Oxidized ferredoxin + 2 Hydrogen + 12 H+ + 4 Ammonium + 16 phosphate  (cytoplasm)
   Genes: B381_RS01415 or B381_RS01410 or B381_RS01420

6. Cytochrome cd1 nitrite reductase (EC:1.7.2.1) (NIR)
   Ferricytochrome c + H2O + Nitric oxide ⇌ Ferrocytochrome C + 2 H+ + Nitrite  (cytoplasm)
   Genes: 1212548.4.1794_43.peg or 1212548.4.796_45.peg or 1212548.4.799_47.peg

7. Reduced azurin oxygen oxidoreductase (OAZUROX)
   H2O + Nitric oxide + Oxidized azurin ⇌ 2 H+ + Nitrite + Reduced azurin  (cytoplasm)
   Genes: B381_RS09115

8. nitric oxide dioxygenase (NODOx), EC 1.14.12.17
   NADH + 2 Nitric oxide + 2 O2 → H+ + NAD+ + 2 Nitrate  (cytoplasm)
   Genes: 1212548.4.1617_87.peg

9. nitrate reductase NADH (NTRARx), EC 1.7.1.1
   H+ + NADH + Nitrate → H2O + NAD+ + Nitrite  (cytoplasm)
   Genes: 1212548.4.496_34.peg

10. nitrate reductase NADPH (NTRARy), EC 1.7.1.3
   H+ + NADPH + Nitrate → H2O + NADP+ + Nitrite  (cytoplasm)
   Genes: 1212548.4.496_34.peg

11. nitric oxide dioxygenase (NODOy), EC 1.14.12.17
   NADPH + 2 Nitric oxide + 2 O2 → H+ + NADP+ + 2 Nitrate  (cytoplasm)
   Genes: 1212548.4.1617_87.peg

12. Ureidoglycolate hydrolase (UGLYCH), EC 3.5.3.19
   H2O + 2 H+ + (-)-Ureidoglycolate → CO2 + glyoxylate + 2 Ammonium  (cytoplasm)
   Genes: B381_RS07635

13. Nitrous-oxide:(acceptor) oxidoreductase (NO-forming), periplasmatic (N2OOpp)
   Menaquinol 8 [cytoplasm] + 2 Nitric oxide [periplasm] ⇌ H2O [periplasm] + Menaquinone 8 [cytoplasm] + Nitrous oxide [periplasm]

14. Nitrous-oxide reductase (Menaquinol), periplasmatic (N2Ormqpp)
   Menaquinone 8 [cytoplasm] + Nitrous oxide [periplasm] → H2O [periplasm] + Menaquinol 8 [cytoplasm] + Nitrogen [periplasm]

Genes: B381_RS03980, B381_RS04055, 1212548.4.1794_43.peg, 1212548.4.796_45.peg, 1212548.4.799_47.peg, B381_RS01415, B381_RS01410, B381_RS01420, 1212548.4.1617_87.peg, 1212548.4.496_34.peg, B381_RS09115, B381_RS07635